One subsystem of GCF_039521305.1 (pascalaldo/bigg_models_data), a genome-scale metabolic model of an organism or community that the file does not name: 19 reactions and 24 genes.
The model file names no subsystems; reactions are grouped by the subsystem or pathway that their identifiers have in BiGG, VMH, KEGG or MetaCyc, so a group may be only a fragment of its pathway.

reaction | equation | compartment | EC | gene rule | PMID
3-deoxy-D-arabino-heptulosonate 7-phosphate synthetase | D-Erythrose 4-phosphate + H2O + Phosphoenolpyruvate → 2-Dehydro-3-deoxy-D-arabino-heptonate 7-phosphate + Phosphate | cytosol | 2.5.1.54 | CLOINNGCF_039521305_10585 | -
3-dehydroquinate synthase | 2-Dehydro-3-deoxy-D-arabino-heptonate 7-phosphate → 3-Dehydroquinate + Phosphate | cytosol | 4.2.3.4 | CLOINNGCF_039521305_06925 or CLOINNGCF_039521305_12905 | -
3-dehydroquinate dehydratase, irreversible | 3-Dehydroquinate → 3-Dehydroshikimate + H2O | cytosol | 4.2.1.10 | CLOINNGCF_039521305_04385 or CLOINNGCF_039521305_08785 or CLOINNGCF_039521305_10540 | -
Shikimate dehydrogenase | 3-Dehydroshikimate + H+ + NADPH ⇌ NADP+ + Shikimate | cytosol | 1.1.1.25, 1.1.1.282 | CLOINNGCF_039521305_10565 or CLOINNGCF_039521305_10580 | -
Shikimate kinase | ATP + Shikimate → ADP + H+ + Shikimate 5-phosphate | cytosol | 2.7.1.71 | CLOINNGCF_039521305_12905 | -
3-phosphoshikimate 1-carboxyvinyltransferase | Phosphoenolpyruvate + Shikimate 5-phosphate ⇌ 5-O-(1-Carboxyvinyl)-3-phosphoshikimate + Phosphate | cytosol | 2.5.1.19 | CLOINNGCF_039521305_06940 | -
Chorismate synthase | 5-O-(1-Carboxyvinyl)-3-phosphoshikimate → Chorismate + Phosphate | cytosol | 4.2.3.5 | CLOINNGCF_039521305_06930 | -
Anthranilate synthase | Chorismate + L-Glutamine → Anthranilate + L-Glutamate + H+ + Pyruvate | cytosol | 4.1.3.27 | CLOINNGCF_039521305_18100 or (CLOINNGCF_039521305_18100 and CLOINNGCF_039521305_18105) | -
Anthranilate phosphoribosyltransferase | Anthranilate + 5-Phospho-alpha-D-ribose 1-diphosphate → Diphosphate + N-(5-Phospho-D-ribosyl)anthranilate | cytosol | 2.4.2.18 | CLOINNGCF_039521305_18095 or CLOINNGCF_039521305_18100 | -
Phosphoribosylanthranilate isomerase (irreversible) | N-(5-Phospho-D-ribosyl)anthranilate → 1-(2-Carboxyphenylamino)-1-deoxy-D-ribulose 5-phosphate | cytosol | 5.3.1.24 | CLOINNGCF_039521305_18085 | -
Indole-3-glycerol-phosphate synthase | 1-(2-Carboxyphenylamino)-1-deoxy-D-ribulose 5-phosphate + H+ → C'-(3-Indolyl)-glycerol 3-phosphate + CO2 + H2O | cytosol | 4.1.1.48 | CLOINNGCF_039521305_18090 | -
Tryptophan synthase (indoleglycerol phosphate) | C'-(3-Indolyl)-glycerol 3-phosphate + L-Serine → Glyceraldehyde 3-phosphate + H2O + L-Tryptophan | cytosol | 4.2.1.20 | CLOINNGCF_039521305_18080 or (CLOINNGCF_039521305_18075 and CLOINNGCF_039521305_18080) | -
Tryptophan synthase (indoleglycerol phosphate) | C'-(3-Indolyl)-glycerol 3-phosphate → Glyceraldehyde 3-phosphate + Indole | cytosol | 4.1.2.8, 4.2.1.20 | CLOINNGCF_039521305_18075 or CLOINNGCF_039521305_18080 | -
Tryptophan synthase (indole) | Indole + L-Serine → H2O + L-Tryptophan | cytosol | 4.2.1.122, 4.2.1.20 | CLOINNGCF_039521305_18080 | -
Phenylalanine transaminase | 2-Oxoglutarate + L-Phenylalanine ⇌ L-Glutamate + Phenylpyruvate | cytosol | 2.6.1.1, 2.6.1.5, 2.6.1.57, 2.6.1.9 | CLOINNGCF_039521305_05615 or CLOINNGCF_039521305_11660 or CLOINNGCF_039521305_15865 or CLOINNGCF_039521305_15875 | -
Tyrosine transaminase | 2-Oxoglutarate + L-Tyrosine ⇌ 3-(4-Hydroxyphenyl)pyruvate + L-Glutamate | cytosol | 2.6.1.1, 2.6.1.5, 2.6.1.57, 2.6.1.9 | CLOINNGCF_039521305_05615 or CLOINNGCF_039521305_11660 or CLOINNGCF_039521305_15865 or CLOINNGCF_039521305_15875 | -
Chorismate mutase | Chorismate → Prephenate | cytosol | 5.4.99.5 | CLOINNGCF_039521305_02540 or CLOINNGCF_039521305_06920 or CLOINNGCF_039521305_10585 | -
Prephenate dehydrogenase | NAD+ + Prephenate → 3-(4-Hydroxyphenyl)pyruvate + CO2 + NADH | cytosol | 1.3.1.12 | CLOINNGCF_039521305_06945 | -
Prephenate dehydratase | H+ + Prephenate → CO2 + H2O + Phenylpyruvate | cytosol | 4.2.1.51, 4.2.1.91 | CLOINNGCF_039521305_06920 | -

Subsystem: Tyrosine, Tryptophan, and Phenylalanine Metabolism